# Fatty acid metabolism - Cohnella abietis
KEGG pathway cohn01212
Organism: Cohnella abietis (Prokaryotes > Bacteria > Bacilli > Cohnella)
Derived from the reference map by orthology, which does not show that the pathway is active here.
Class: Pathway map

[Fatty acid biosynthesis, elongation (module M00083, complete in this genome)]
Step 1: Acetyl-[acyl-carrier protein] + Malonyl-[acyl-carrier protein] => Acetoacetyl-[acp]. Acetyl-[acyl-carrier protein] + Malonyl-[acyl-carrier protein] <=> Acetoacetyl-[acp] + CO2 + Acyl-carrier protein (R04355, EC 2.3.1.179). Catalysed by 3-oxoacyl-[acyl-carrier-protein] synthase II: KCTCHS21_38780.
Step 2: Acetoacetyl-[acp] => (3R)-3-Hydroxybutanoyl-[acyl-carrier protein]. (3R)-3-Hydroxybutanoyl-[acyl-carrier protein] + NADP+ <=> Acetoacetyl-[acp] + NADPH + H+ (R04533, EC 1.1.1.100). Catalysed by 3-oxoacyl-[acyl-carrier protein] reductase: KCTCHS21_21520, fabG_2 (KCTCHS21_31380), KCTCHS21_37680, fabG_3 (KCTCHS21_38800), fabG_4 (KCTCHS21_45110), KCTCHS21_58340.
Step 3: (3R)-3-Hydroxybutanoyl-[acyl-carrier protein] => But-2-enoyl-[acyl-carrier protein]. (3R)-3-Hydroxybutanoyl-[acyl-carrier protein] <=> But-2-enoyl-[acyl-carrier protein] + H2O (R04428, EC 4.2.1.59). Catalysed by 3-hydroxyacyl-[acyl-carrier-protein] dehydratase: fabZ (KCTCHS21_55950).
Step 4: But-2-enoyl-[acyl-carrier protein] => Butyryl-[acp]. Butyryl-[acp] + NAD+ <=> But-2-enoyl-[acyl-carrier protein] + NADH + H+ (R04429, EC 1.3.1.9). Catalysed by enoyl-[acyl-carrier protein] reductase I: fabI (KCTCHS21_51370); enoyl-[acyl-carrier protein] reductase / trans-2-enoyl-CoA reductase (NAD+): fabV (KCTCHS21_04210). Alternatively: Butyryl-[acp] + NADP+ <=> But-2-enoyl-[acyl-carrier protein] + NADPH + H+ (R04430, EC 1.3.1.10). Catalysed by enoyl-[acyl-carrier protein] reductase I: fabI.
Step 5: Butyryl-[acp] + Malonyl-[acyl-carrier protein] => 3-Oxohexanoyl-[acp]. Butyryl-[acp] + Malonyl-[acyl-carrier protein] <=> 3-Oxohexanoyl-[acp] + CO2 + Acyl-carrier protein (R04952, EC 2.3.1.179). Catalysed by 3-oxoacyl-[acyl-carrier-protein] synthase II: KCTCHS21_38780.
Step 6: 3-Oxohexanoyl-[acp] => (3R)-3-Hydroxyhexanoyl-[acyl-carrier protein]. (3R)-3-Hydroxyhexanoyl-[acyl-carrier protein] + NADP+ <=> 3-Oxohexanoyl-[acp] + NADPH + H+ (R04953, EC 1.1.1.100). Catalysed by 3-oxoacyl-[acyl-carrier protein] reductase: KCTCHS21_21520, fabG_2, KCTCHS21_37680, fabG_3, fabG_4, KCTCHS21_58340.
Step 7: (3R)-3-Hydroxyhexanoyl-[acyl-carrier protein] => trans-Hex-2-enoyl-[acp]. (3R)-3-Hydroxyhexanoyl-[acyl-carrier protein] <=> trans-Hex-2-enoyl-[acp] + H2O (R04954, EC 4.2.1.59). Catalysed by 3-hydroxyacyl-[acyl-carrier-protein] dehydratase: fabZ.
Step 8: trans-Hex-2-enoyl-[acp] => Hexanoyl-[acp]. Hexanoyl-[acp] + NAD+ <=> trans-Hex-2-enoyl-[acp] + NADH + H+ (R04955, EC 1.3.1.9). Catalysed by enoyl-[acyl-carrier protein] reductase I: fabI; enoyl-[acyl-carrier protein] reductase / trans-2-enoyl-CoA reductase (NAD+): fabV. Alternatively: Hexanoyl-[acp] + NADP+ <=> trans-Hex-2-enoyl-[acp] + NADPH + H+ (R04956, EC 1.3.1.10). Catalysed by enoyl-[acyl-carrier protein] reductase I: fabI.
Step 9: Hexanoyl-[acp] + Malonyl-[acyl-carrier protein] => 3-Oxooctanoyl-[acp]. Hexanoyl-[acp] + Malonyl-[acyl-carrier protein] <=> 3-Oxooctanoyl-[acp] + CO2 + Acyl-carrier protein (R04957, EC 2.3.1.179). Catalysed by 3-oxoacyl-[acyl-carrier-protein] synthase II: KCTCHS21_38780.
Step 10: 3-Oxooctanoyl-[acp] => (3R)-3-Hydroxyoctanoyl-[acyl-carrier protein]. (3R)-3-Hydroxyoctanoyl-[acyl-carrier protein] + NADP+ <=> 3-Oxooctanoyl-[acp] + NADPH + H+ (R04536, EC 1.1.1.100). Catalysed by 3-oxoacyl-[acyl-carrier protein] reductase: KCTCHS21_21520, fabG_2, KCTCHS21_37680, fabG_3, fabG_4, KCTCHS21_58340.
Step 11: (3R)-3-Hydroxyoctanoyl-[acyl-carrier protein] => trans-Oct-2-enoyl-[acp]. (3R)-3-Hydroxyoctanoyl-[acyl-carrier protein] <=> trans-Oct-2-enoyl-[acp] + H2O (R04537, EC 4.2.1.59). Catalysed by 3-hydroxyacyl-[acyl-carrier-protein] dehydratase: fabZ.
Step 12: trans-Oct-2-enoyl-[acp] => Octanoyl-[acp]. Octanoyl-[acp] + NAD+ <=> trans-Oct-2-enoyl-[acp] + NADH + H+ (R04958, EC 1.3.1.9). Catalysed by enoyl-[acyl-carrier protein] reductase I: fabI; enoyl-[acyl-carrier protein] reductase / trans-2-enoyl-CoA reductase (NAD+): fabV. Alternatively: Octanoyl-[acp] + NADP+ <=> trans-Oct-2-enoyl-[acp] + NADPH + H+ (R04959, EC 1.3.1.10). Catalysed by enoyl-[acyl-carrier protein] reductase I: fabI.
Step 13: Octanoyl-[acp] + Malonyl-[acyl-carrier protein] => 3-Oxodecanoyl-[acp]. Octanoyl-[acp] + Malonyl-[acyl-carrier protein] <=> 3-Oxodecanoyl-[acp] + CO2 + Acyl-carrier protein (R04960, EC 2.3.1.179). Catalysed by 3-oxoacyl-[acyl-carrier-protein] synthase II: KCTCHS21_38780.
Step 14: 3-Oxodecanoyl-[acp] => (3R)-3-Hydroxydecanoyl-[acyl-carrier protein]. (3R)-3-Hydroxydecanoyl-[acyl-carrier protein] + NADP+ <=> 3-Oxodecanoyl-[acp] + NADPH (R04534, EC 1.1.1.100). Catalysed by 3-oxoacyl-[acyl-carrier protein] reductase: KCTCHS21_21520, fabG_2, KCTCHS21_37680, fabG_3, fabG_4, KCTCHS21_58340.
Step 15: (3R)-3-Hydroxydecanoyl-[acyl-carrier protein] => trans-Dec-2-enoyl-[acp]. (3R)-3-Hydroxydecanoyl-[acyl-carrier protein] <=> trans-Dec-2-enoyl-[acp] + H2O (R04535, EC 4.2.1.59). Catalysed by 3-hydroxyacyl-[acyl-carrier-protein] dehydratase: fabZ.
Step 16: trans-Dec-2-enoyl-[acp] => Decanoyl-[acp]. Decanoyl-[acp] + NAD+ <=> trans-Dec-2-enoyl-[acp] + NADH + H+ (R04961, EC 1.3.1.9). Catalysed by enoyl-[acyl-carrier protein] reductase I: fabI; enoyl-[acyl-carrier protein] reductase / trans-2-enoyl-CoA reductase (NAD+): fabV. Alternatively: Decanoyl-[acp] + NADP+ <=> trans-Dec-2-enoyl-[acp] + NADPH + H+ (R04962, EC 1.3.1.10). Catalysed by enoyl-[acyl-carrier protein] reductase I: fabI.
Step 17: Decanoyl-[acp] + Malonyl-[acyl-carrier protein] => 3-Oxododecanoyl-[acp]. Decanoyl-[acp] + Malonyl-[acyl-carrier protein] <=> 3-Oxododecanoyl-[acp] + CO2 + Acyl-carrier protein (R04963, EC 2.3.1.179). Catalysed by 3-oxoacyl-[acyl-carrier-protein] synthase II: KCTCHS21_38780.
Step 18: 3-Oxododecanoyl-[acp] => (3R)-3-Hydroxydodecanoyl-[acyl-carrier protein]. (3R)-3-Hydroxydodecanoyl-[acyl-carrier protein] + NADP+ <=> 3-Oxododecanoyl-[acp] + NADPH + H+ (R04964, EC 1.1.1.100). Catalysed by 3-oxoacyl-[acyl-carrier protein] reductase: KCTCHS21_21520, fabG_2, KCTCHS21_37680, fabG_3, fabG_4, KCTCHS21_58340.
Step 19: (3R)-3-Hydroxydodecanoyl-[acyl-carrier protein] => trans-Dodec-2-enoyl-[acp]. (3R)-3-Hydroxydodecanoyl-[acyl-carrier protein] <=> trans-Dodec-2-enoyl-[acp] + H2O (R04965, EC 4.2.1.59). Catalysed by 3-hydroxyacyl-[acyl-carrier-protein] dehydratase: fabZ.
Step 20: trans-Dodec-2-enoyl-[acp] => Dodecanoyl-[acyl-carrier protein]. Dodecanoyl-[acyl-carrier protein] + NAD+ <=> trans-Dodec-2-enoyl-[acp] + NADH + H+ (R04724, EC 1.3.1.9). Catalysed by enoyl-[acyl-carrier protein] reductase I: fabI; enoyl-[acyl-carrier protein] reductase / trans-2-enoyl-CoA reductase (NAD+): fabV. Alternatively: Dodecanoyl-[acyl-carrier protein] + NADP+ <=> trans-Dodec-2-enoyl-[acp] + NADPH + H+ (R04725, EC 1.3.1.10). Catalysed by enoyl-[acyl-carrier protein] reductase I: fabI.
Step 21: Dodecanoyl-[acyl-carrier protein] + Malonyl-[acyl-carrier protein] => 3-Oxotetradecanoyl-[acp]. Dodecanoyl-[acyl-carrier protein] + Malonyl-[acyl-carrier protein] <=> 3-Oxotetradecanoyl-[acp] + CO2 + Acyl-carrier protein (R04726, EC 2.3.1.179). Catalysed by 3-oxoacyl-[acyl-carrier-protein] synthase II: KCTCHS21_38780.
Step 22: 3-Oxotetradecanoyl-[acp] => (3R)-3-Hydroxytetradecanoyl-[acyl-carrier protein]. (3R)-3-Hydroxytetradecanoyl-[acyl-carrier protein] + NADP+ <=> 3-Oxotetradecanoyl-[acp] + NADPH + H+ (R04566, EC 1.1.1.100). Catalysed by 3-oxoacyl-[acyl-carrier protein] reductase: KCTCHS21_21520, fabG_2, KCTCHS21_37680, fabG_3, fabG_4, KCTCHS21_58340.
Step 23: (3R)-3-Hydroxytetradecanoyl-[acyl-carrier protein] => trans-Tetradec-2-enoyl-[acp]. (3R)-3-Hydroxytetradecanoyl-[acyl-carrier protein] <=> trans-Tetradec-2-enoyl-[acp] + H2O (R04568, EC 4.2.1.59). Catalysed by 3-hydroxyacyl-[acyl-carrier-protein] dehydratase: fabZ.
Step 24: trans-Tetradec-2-enoyl-[acp] => Tetradecanoyl-[acp]. Tetradecanoyl-[acp] + NAD+ <=> trans-Tetradec-2-enoyl-[acp] + NADH + H+ (R04966, EC 1.3.1.9). Catalysed by enoyl-[acyl-carrier protein] reductase I: fabI; enoyl-[acyl-carrier protein] reductase / trans-2-enoyl-CoA reductase (NAD+): fabV. Alternatively: Tetradecanoyl-[acp] + NADP+ <=> trans-Tetradec-2-enoyl-[acp] + NADPH + H+ (R04967, EC 1.3.1.10). Catalysed by enoyl-[acyl-carrier protein] reductase I: fabI.
Step 25: Tetradecanoyl-[acp] + Malonyl-[acyl-carrier protein] => 3-Oxohexadecanoyl-[acp]. Tetradecanoyl-[acp] + Malonyl-[acyl-carrier protein] <=> 3-Oxohexadecanoyl-[acp] + CO2 + Acyl-carrier protein (R04968, EC 2.3.1.179). Catalysed by 3-oxoacyl-[acyl-carrier-protein] synthase II: KCTCHS21_38780.
Step 26: 3-Oxohexadecanoyl-[acp] => (3R)-3-Hydroxypalmitoyl-[acyl-carrier protein]. (3R)-3-Hydroxypalmitoyl-[acyl-carrier protein] + NADP+ <=> 3-Oxohexadecanoyl-[acp] + NADPH + H+ (R04543, EC 1.1.1.100). Catalysed by 3-oxoacyl-[acyl-carrier protein] reductase: KCTCHS21_21520, fabG_2, KCTCHS21_37680, fabG_3, fabG_4, KCTCHS21_58340.
Step 27: (3R)-3-Hydroxypalmitoyl-[acyl-carrier protein] => trans-Hexadec-2-enoyl-[acp]. (3R)-3-Hydroxypalmitoyl-[acyl-carrier protein] <=> trans-Hexadec-2-enoyl-[acp] + H2O (R04544, EC 4.2.1.59). Catalysed by 3-hydroxyacyl-[acyl-carrier-protein] dehydratase: fabZ.
Step 28: trans-Hexadec-2-enoyl-[acp] => Hexadecanoyl-[acp]. Hexadecanoyl-[acp] + NAD+ <=> trans-Hexadec-2-enoyl-[acp] + NADH + H+ (R04969, EC 1.3.1.9). Catalysed by enoyl-[acyl-carrier protein] reductase I: fabI; enoyl-[acyl-carrier protein] reductase / trans-2-enoyl-CoA reductase (NAD+): fabV. Alternatively: Hexadecanoyl-[acp] + NADP+ <=> trans-Hexadec-2-enoyl-[acp] + NADPH + H+ (R04970, EC 1.3.1.10). Catalysed by enoyl-[acyl-carrier protein] reductase I: fabI.

[Fatty acid biosynthesis, initiation (module M00082, complete in this genome)]
Step 1: Acetyl-CoA => Malonyl-CoA. ATP + Acetyl-CoA + HCO3- <=> ADP + Orthophosphate + Malonyl-CoA (R00742, EC 6.4.1.2). Catalysed by acetyl-CoA carboxylase, biotin carboxylase subunit: accC1 (KCTCHS21_24760); acetyl-CoA carboxylase carboxyl transferase subunit alpha: accA (KCTCHS21_43870); acetyl-CoA carboxylase carboxyl transferase subunit beta: accD (KCTCHS21_43880); acetyl-CoA carboxylase biotin carboxyl carrier protein: accB (KCTCHS21_24750).
Step 2: Malonyl-CoA => Malonyl-[acyl-carrier protein]. Malonyl-CoA + Acyl-carrier protein <=> CoA + Malonyl-[acyl-carrier protein] (R01626, EC 2.3.1.39). Catalysed by [acyl-carrier-protein] S-malonyltransferase: fabD (KCTCHS21_38810).
Step 3: From the substrate of step 1: Acetyl-CoA => Acetyl-[acyl-carrier protein]. Reaction R01624. No gene is listed for this step.
Step 4: Acetyl-[acyl-carrier protein] + Malonyl-[acyl-carrier protein] => Acetoacetyl-[acp]. Reaction R04355 (KCTCHS21_38780), as in step 1 of module M00083.
Alternative to steps 3-4: Acetyl-CoA + Malonyl-[acyl-carrier protein] => Acetoacetyl-[acp]. Acetyl-CoA + Malonyl-[acyl-carrier protein] <=> Acetoacetyl-[acp] + CoA + CO2 (R10707, EC 2.3.1.180). Catalysed by 3-oxoacyl-[acyl-carrier-protein] synthase III: KCTCHS21_38820, fabHB (KCTCHS21_43990), KCTCHS21_45540.

[Further reactions]
3-Oxohexanoyl-CoA <=> Butanoyl-CoA + Acetyl-CoA. Acetyl-CoA + Butanoyl-CoA <=> CoA + 3-Oxohexanoyl-CoA (R01177, EC 2.3.1.9). Catalysed by acetyl-CoA C-acetyltransferase: atoB (KCTCHS21_16900).
Acetoacetyl-CoA <=> Acetyl-CoA. 2 Acetyl-CoA <=> CoA + Acetoacetyl-CoA (R00238, EC 2.3.1.9). Catalysed by acetyl-CoA C-acetyltransferase: atoB.
Hexadecanoyl-[acp] => 3-Oxostearoyl-[acp]. Hexadecanoyl-[acp] + Malonyl-[acyl-carrier protein] <=> 3-Oxostearoyl-[acp] + Acyl-carrier protein + CO2 (R07762, EC 2.3.1.179). Catalysed by 3-oxoacyl-[acyl-carrier-protein] synthase II: KCTCHS21_38780.
3-Oxostearoyl-[acp] => (3R)-3-Hydroxyoctadecanoyl-[acyl-carrier protein]. 3-Oxostearoyl-[acp] + NADPH + H+ <=> (3R)-3-Hydroxyoctadecanoyl-[acyl-carrier protein] + NADP+ (R07763, EC 1.1.1.100). Catalysed by 3-oxoacyl-[acyl-carrier protein] reductase: KCTCHS21_21520, fabG_2, KCTCHS21_37680, fabG_3, fabG_4, KCTCHS21_58340.
(3R)-3-Hydroxyoctadecanoyl-[acyl-carrier protein] => (2E)-Octadecenoyl-[acp]. (3R)-3-Hydroxyoctadecanoyl-[acyl-carrier protein] <=> (2E)-Octadecenoyl-[acp] + H2O (R07764, EC 2.3.1.-, 4.2.1.-). Catalysed by 3-hydroxyacyl-[acyl-carrier-protein] dehydratase: fabZ.
(2E)-Octadecenoyl-[acp] => Octadecanoyl-[acyl-carrier protein]. (2E)-Octadecenoyl-[acp] + NADH + H+ <=> Octadecanoyl-[acyl-carrier protein] + NAD+ (R07765, EC 1.3.1.9). Catalysed by enoyl-[acyl-carrier protein] reductase I: fabI.

[Modules complete in this genome]
Fatty acid biosynthesis, initiation (M00082)
Fatty acid biosynthesis, elongation (M00083)
